A KEGG organism pathway
Organism: Helicobacter pylori PeCan4 (Prokaryotes > Bacteria > Campylobacterota > Helicobacter)
Derived from the reference map by orthology, which does not show that the pathway is active here.

Reaction sequence 1:
(1) IMP => Xanthosine 5'-phosphate. IMP + NAD+ + H2O <=> Xanthosine 5'-phosphate + NADH + H+ (R01130, EC 1.1.1.205). Catalysed by IMP dehydrogenase: HPPC_04200.
(2) Xanthosine 5'-phosphate => GMP. ATP + Xanthosine 5'-phosphate + Ammonia <=> AMP + Diphosphate + GMP (R01230, EC 6.3.5.2). Catalysed by GMP synthase (glutamine-hydrolysing): guaA (HPPC_05060). Alternatively: ATP + Xanthosine 5'-phosphate + L-Glutamine + H2O <=> AMP + Diphosphate + GMP + L-Glutamate (R01231, EC 6.3.5.2). Catalysed by GMP synthase (glutamine-hydrolysing): guaA.
(3) GMP <=> GDP. ATP + GMP <=> ADP + GDP (R00332, EC 2.7.4.8). Catalysed by guanylate kinase: gmk (HPPC_01625).
(4) GDP <=> GTP. ATP + GDP <=> ADP + GTP (R00330, EC 2.7.4.6). Catalysed by nucleoside-diphosphate kinase: ndk (HPPC_00990).

Reaction sequence 2:
(1) IMP => N6-(1,2-Dicarboxyethyl)-AMP. GTP + IMP + L-Aspartate <=> GDP + Orthophosphate + N6-(1,2-Dicarboxyethyl)-AMP (R01135, EC 6.3.4.4). Catalysed by adenylosuccinate synthase: HPPC_01290.
(2) N6-(1,2-Dicarboxyethyl)-AMP => AMP. N6-(1,2-Dicarboxyethyl)-AMP <=> Fumarate + AMP (R01083, EC 4.3.2.2). Catalysed by adenylosuccinate lyase: HPPC_05405.
(3) AMP <=> ADP. ATP + AMP <=> 2 ADP (R00127, EC 2.7.4.3). Catalysed by adenylate kinase: adk (HPPC_03115).
(4) ADP <=> ATP. ATP + NDP <=> ADP + Nucleoside triphosphate (R00331, EC 2.7.4.6). Catalysed by nucleoside-diphosphate kinase: ndk.

Reaction sequence 3:
(1) ADP => dADP. dADP + Thioredoxin disulfide + H2O <=> Thioredoxin + ADP (R02017, EC 1.17.4.1). Catalysed by ribonucleoside-diphosphate reductase alpha chain: HPPC_03395; ribonucleoside-diphosphate reductase beta chain: nrdF (HPPC_05290).
(2) dADP <=> dATP. ATP + dADP <=> ADP + dATP (R01137, EC 2.7.4.6). Catalysed by nucleoside-diphosphate kinase: ndk.
(3) New starting compound: GDP => dGDP. dGDP + Thioredoxin disulfide + H2O <=> GDP + Thioredoxin (R02019, EC 1.17.4.1). Catalysed by ribonucleoside-diphosphate reductase alpha chain: HPPC_03395; ribonucleoside-diphosphate reductase beta chain: nrdF.
(4) dGDP <=> dGTP. ATP + dGDP <=> ADP + dGTP (R01857, EC 2.7.4.6). Catalysed by nucleoside-diphosphate kinase: ndk.
(5) New starting compound: CDP => dCDP. dCDP + Thioredoxin disulfide + H2O <=> Thioredoxin + CDP (R02024, EC 1.17.4.1). Catalysed by ribonucleoside-diphosphate reductase alpha chain: HPPC_03395; ribonucleoside-diphosphate reductase beta chain: nrdF.
(6) dCDP => dCTP. ATP + dCDP <=> ADP + dCTP (R02326, EC 2.7.4.6). Catalysed by nucleoside-diphosphate kinase: ndk.
(7) New starting compound: UDP => dUDP. dUDP + Thioredoxin disulfide + H2O <=> Thioredoxin + UDP (R02018, EC 1.17.4.1). Catalysed by ribonucleoside-diphosphate reductase alpha chain: HPPC_03395; ribonucleoside-diphosphate reductase beta chain: nrdF.
(8) dUDP => dUTP. ATP + dUDP <=> ADP + dUTP (R02331, EC 2.7.4.6). Catalysed by nucleoside-diphosphate kinase: ndk.

Reaction sequence 4 (genes listed for only part of it):
(1) GMP => Guanosine. GMP + H2O <=> Guanosine + Orthophosphate (R01227, EC 3.1.3.5). Catalysed by 5'/3'-nucleotidase: surE (HPPC_04685).
(2) Guanosine <=> Guanine. Guanosine + Orthophosphate <=> Guanine + alpha-D-Ribose 1-phosphate (R02147, EC 2.4.2.1). Catalysed by purine-nucleoside phosphorylase: HPPC_05755.
(3) Guanine => Xanthine. Reaction R01676. No gene is listed for this step.
(4) Xanthine => Urate. Reaction R02103 or R02107. No gene is listed for this step.

Further reactions:
  5-Phosphoribosylamine => 5'-Phosphoribosylglycinamide. ATP + 5-Phosphoribosylamine + Glycine <=> ADP + Orthophosphate + 5'-Phosphoribosylglycinamide (R04144, EC 6.3.4.13). Catalysed by phosphoribosylamine---glycine ligase: HPPC_05955.
  1-(5'-Phosphoribosyl)-5-amino-4-(N-succinocarboxamide)-imidazole <=> 1-(5'-Phosphoribosyl)-5-amino-4-imidazolecarboxamide. 1-(5'-Phosphoribosyl)-5-amino-4-(N-succinocarboxamide)-imidazole <=> Fumarate + 1-(5'-Phosphoribosyl)-5-amino-4-imidazolecarboxamide (R04559, EC 4.3.2.2). Catalysed by adenylosuccinate lyase: HPPC_05405.
  IMP => Inosine. IMP + H2O <=> Inosine + Orthophosphate (R01126, EC 3.1.3.5). Catalysed by 5'/3'-nucleotidase: surE.
  AMP => Adenosine. AMP + H2O <=> Adenosine + Orthophosphate (R00183, EC 3.1.3.5). Catalysed by 5'/3'-nucleotidase: surE.
  Inosine <=> Hypoxanthine. Inosine + Orthophosphate <=> Hypoxanthine + alpha-D-Ribose 1-phosphate (R01863, EC 2.4.2.1). Catalysed by purine-nucleoside phosphorylase: HPPC_05755.
  D-Ribose 5-phosphate => 5-Phospho-alpha-D-ribose 1-diphosphate. ATP + D-Ribose 5-phosphate <=> AMP + 5-Phospho-alpha-D-ribose 1-diphosphate (R01049, EC 2.7.6.1). Catalysed by ribose-phosphate pyrophosphokinase: HPPC_03760.
  1-(5'-Phosphoribosyl)-5-amino-4-imidazolecarboxamide <=> 5-Amino-4-imidazolecarboxyamide. 1-(5'-Phosphoribosyl)-5-amino-4-imidazolecarboxamide + Diphosphate <=> 5-Amino-4-imidazolecarboxyamide + 5-Phospho-alpha-D-ribose 1-diphosphate (R04378, EC 2.4.2.7). Catalysed by adenine phosphoribosyltransferase: HPPC_02835.
  Adenine <=> Deoxyadenosine. Deoxyadenosine + Orthophosphate <=> Adenine + 2-Deoxy-D-ribose 1-phosphate (R02557, EC 2.4.2.1). Catalysed by purine-nucleoside phosphorylase: HPPC_05755.
  dAMP <=> dADP. ATP + dAMP <=> ADP + dADP (R01547, EC 2.7.4.3). Catalysed by adenylate kinase: adk.
  dAMP <=> Deoxyadenosine. dAMP + H2O <=> Deoxyadenosine + Orthophosphate (R02088, EC 3.1.3.5). Catalysed by 5'/3'-nucleotidase: surE.
  Deoxyinosine <=> Hypoxanthine. Deoxyinosine + Orthophosphate <=> Hypoxanthine + 2-Deoxy-D-ribose 1-phosphate (R02748, EC 2.4.2.1). Catalysed by purine-nucleoside phosphorylase: HPPC_05755.
  AMP <=> Adenine. AMP + Diphosphate <=> Adenine + 5-Phospho-alpha-D-ribose 1-diphosphate (R00190, EC 2.4.2.7). Catalysed by adenine phosphoribosyltransferase: HPPC_02835.
  Adenosine <=> Adenine. Adenosine + Orthophosphate <=> Adenine + alpha-D-Ribose 1-phosphate (R01561, EC 2.4.2.1). Catalysed by purine-nucleoside phosphorylase: HPPC_05755.
  Xanthine => Xanthosine 5'-phosphate. Xanthosine 5'-phosphate + Diphosphate <=> Xanthine + 5-Phospho-alpha-D-ribose 1-diphosphate (R02142, EC 2.4.2.22). Catalysed by xanthine phosphoribosyltransferase: HPPC_03725.
  Xanthosine 5'-phosphate => Xanthosine. Xanthosine 5'-phosphate + H2O <=> Xanthosine + Orthophosphate (R02719, EC 3.1.3.5). Catalysed by 5'/3'-nucleotidase: surE.
  Xanthosine <=> Xanthine. Xanthosine + Orthophosphate <=> Xanthine + alpha-D-Ribose 1-phosphate (R02297, EC 2.4.2.1). Catalysed by purine-nucleoside phosphorylase: HPPC_05755.
  Urea => HCO3- + Ammonia. Urea + 2 H2O <=> HCO3- + 2 Ammonia (R13420, EC 3.5.1.5). Catalysed by urease subunit alpha: ureB (HPPC_00365); urease subunit gamma/beta: HPPC_00370.
  ADP => P1,P4-Bis(5'-adenosyl)tetraphosphate. ADP + ATP <=> Orthophosphate + P1,P4-Bis(5'-adenosyl)tetraphosphate (R00126, EC 2.7.7.53). Catalysed by ATP adenylyltransferase: HPPC_03755.
  3',5'-Cyclic AMP => AMP. 3',5'-Cyclic AMP + H2O <=> AMP (R00191, EC 3.1.4.17). Catalysed by 3',5'-cyclic-nucleotide phosphodiesterase: HPPC_02045.
  GMP => IMP. IMP + Ammonia + NADP+ <=> GMP + NADPH + H+ (R01134, EC 1.7.1.7). Catalysed by GMP reductase: HPPC_04325.
  Guanine => GMP. GMP + Diphosphate <=> Guanine + 5-Phospho-alpha-D-ribose 1-diphosphate (R01229, EC 2.4.2.22). Catalysed by xanthine phosphoribosyltransferase: HPPC_03725.
  dGMP <=> Deoxyguanosine. dGMP + H2O <=> Deoxyguanosine + Orthophosphate (R01968, EC 3.1.3.5). Catalysed by 5'/3'-nucleotidase: surE.
  dGMP <=> dGDP. ATP + dGMP <=> ADP + dGDP (R02090, EC 2.7.4.8). Catalysed by guanylate kinase: gmk.
  N6-Succino-2-amino-2'-deoxyadenylate => dZMP. N6-Succino-2-amino-2'-deoxyadenylate <=> dZMP + Fumarate (R12851, EC 4.3.2.2). Catalysed by adenylosuccinate lyase: HPPC_05405.
  dZMP => dZDP. dZMP + ATP <=> dZDP + ADP (R12852, EC 2.7.4.8). Catalysed by guanylate kinase: gmk.
  dZDP => dZTP. dZDP + ATP <=> dZTP + ADP (R12853, EC 2.7.4.6). Catalysed by nucleoside-diphosphate kinase: ndk.
  Deoxyguanosine <=> Guanine. Deoxyguanosine + Orthophosphate <=> Guanine + 2-Deoxy-D-ribose 1-phosphate (R01969, EC 2.4.2.1). Catalysed by purine-nucleoside phosphorylase: HPPC_05755.
  GTP => Guanosine 3'-diphosphate 5'-triphosphate. ATP + GTP <=> AMP + Guanosine 3'-diphosphate 5'-triphosphate (R00429, EC 2.7.6.5). Catalysed by GTP diphosphokinase / guanosine-3',5'-bis(diphosphate) 3'-diphosphatase: HPPC_03920.
  Guanosine 3'-diphosphate 5'-triphosphate <=> Guanosine 3',5'-bis(diphosphate). Guanosine 3'-diphosphate 5'-triphosphate + H2O <=> Guanosine 3',5'-bis(diphosphate) + Orthophosphate (R03409, EC 3.6.1.11, 3.6.1.40). Catalysed by exopolyphosphatase / guanosine-5'-triphosphate,3'-diphosphate pyrophosphatase: HPPC_01410.
  Guanosine 3',5'-bis(diphosphate) <=> GDP. Guanosine 3',5'-bis(diphosphate) + H2O <=> GDP + Diphosphate (R00336, EC 3.1.7.2). Catalysed by GTP diphosphokinase / guanosine-3',5'-bis(diphosphate) 3'-diphosphatase: HPPC_03920.
  3',5'-Cyclic GMP => GMP. 3',5'-Cyclic GMP + H2O <=> GMP (R01234, EC 3.1.4.17). Catalysed by 3',5'-cyclic-nucleotide phosphodiesterase: HPPC_02045.
  IDP <=> ITP. ATP + IDP <=> ADP + ITP (R00722, EC 2.7.4.6). Catalysed by nucleoside-diphosphate kinase: ndk.
  alpha-D-Ribose 1-phosphate <=> D-Ribose 5-phosphate (R01057, EC 5.4.2.2, 5.4.2.7). Catalysed by phosphopentomutase: HPPC_05760; phosphomannomutase / phosphoglucomutase: HPPC_06270.
  dIDP <=> dITP. ATP + dIDP <=> ADP + dITP (R03530, EC 2.7.4.6). Catalysed by nucleoside-diphosphate kinase: ndk.
  2',3'-Cyclic AMP => 3'-AMP. 2',3'-Cyclic AMP + H2O <=> 3'-AMP (R03537, EC 3.1.4.16). Catalysed by 2',3'-cyclic-nucleotide 2'-phosphodiesterase / 3'-nucleotidase: HPPC_00530.
  3'-AMP => Adenosine. 3'-AMP + H2O <=> Adenosine + Orthophosphate (R01562, EC 3.1.3.6). Catalysed by 2',3'-cyclic-nucleotide 2'-phosphodiesterase / 3'-nucleotidase: HPPC_00530; 5'/3'-nucleotidase: surE.
  2',3'-Cyclic GMP => Guanosine 3'-phosphate. 2',3'-Cyclic GMP + H2O <=> Guanosine 3'-phosphate (R05135, EC 3.1.4.16). Catalysed by 2',3'-cyclic-nucleotide 2'-phosphodiesterase / 3'-nucleotidase: HPPC_00530.
  Guanosine 3'-phosphate => Guanosine. Guanosine 3'-phosphate + H2O <=> Guanosine + Orthophosphate (R02148, EC 3.1.3.6). Catalysed by 2',3'-cyclic-nucleotide 2'-phosphodiesterase / 3'-nucleotidase: HPPC_00530; 5'/3'-nucleotidase: surE.
  Adenylyl sulfate => P1,P4-Bis(5'-adenosyl)tetraphosphate. Adenylyl sulfate + ATP <=> Sulfate + P1,P4-Bis(5'-adenosyl)tetraphosphate (R01618, EC 2.7.7.53). Catalysed by ATP adenylyltransferase: HPPC_03755.

The pathway described above: Purine metabolism - Helicobacter pylori PeCan4
KEGG pathway hpc00230
Class: Metabolism > Nucleotide metabolism

Modules complete in this genome:
  Adenine ribonucleotide biosynthesis, IMP => ADP,ATP (M00049)
  Guanine ribonucleotide biosynthesis, IMP => GDP,GTP (M00050)
  Deoxyribonucleotide biosynthesis, ADP/GDP/CDP/UDP => dATP/dGTP/dCTP/dUTP (M00053)
  PRPP biosynthesis, ribose-5P => PRPP (M00005)
